Pathway: Carbon metabolism - Entamoeba dispar
KEGG pathway edi01200
Organism: Entamoeba dispar (Eukaryotes > Protists > Amoebozoa > Entamoeba)
Derived from the reference map by orthology, which does not show that the pathway is active here.
Class: Pathway map

Carbon metabolism is the most basic aspect of life. This map presents an overall view of central carbon metabolism, where the number of carbons is shown for each compound denoted by a circle, excluding a cofactor (CoA, CoM, THF, or THMPT) that is replaced by an asterisk. The map contains carbon utilization pathways of glycolysis (map00010), pentose phosphate pathway (map00030), and citrate cycle (map00020), and six known carbon fixation pathways (map00710 and map00720) as well as some pathways of methane metabolism (map00680). The six carbon fixation pathways are: (1) reductive pentose phosphate cycle (Calvin cycle) in plants and cyanobacteria that perform oxygenic photosynthesis, (2) reductive citrate cycle in photosynthetic green sulfur bacteria and some chemolithoautotrophs, (3) 3-hydroxypropionate bi-cycle in photosynthetic green nonsulfur bacteria, two variants of 4-hydroxybutyrate pathways in Crenarchaeota called (4) hydroxypropionate-hydroxybutyrate cycle and (5) dicarboxylate-hydroxybutyrate cycle, and (6) reductive acetyl-CoA pathway in methanogenic bacteria.

Glycolysis (Embden-Meyerhof pathway), glucose => pyruvate (module M00001, complete in this genome)
(1) alpha-D-Glucose => alpha-D-Glucose 6-phosphate. ATP + alpha-D-Glucose <=> ADP + alpha-D-Glucose 6-phosphate (R01786, EC 2.7.1.1). Catalysed by hexokinase: EDI_295250.
(2) alpha-D-Glucose 6-phosphate <=> D-Fructose 6-phosphate (R13199, EC 5.3.1.9). Catalysed by glucose-6-phosphate isomerase: EDI_343710.
(3) D-Fructose 6-phosphate => D-Fructose 1,6-bisphosphate. ATP + D-Fructose 6-phosphate <=> ADP + D-Fructose 1,6-bisphosphate (R00756, EC 2.7.1.11). Catalysed by 6-phosphofructokinase 1: EDI_004720, EDI_016560, EDI_347100.
(4) D-Fructose 1,6-bisphosphate <=> Glycerone phosphate + D-Glyceraldehyde 3-phosphate (R01068, EC 4.1.2.13). Catalysed by fructose-bisphosphate aldolase, class II: EDI_201730, EDI_295140.
(5) Glycerone phosphate <=> D-Glyceraldehyde 3-phosphate. D-Glyceraldehyde 3-phosphate <=> Glycerone phosphate (R01015, EC 5.3.1.1). Catalysed by triosephosphate isomerase (TIM): EDI_035230.
(6) D-Glyceraldehyde 3-phosphate <=> 3-Phospho-D-glyceroyl phosphate. D-Glyceraldehyde 3-phosphate + Orthophosphate + NAD+ <=> 3-Phospho-D-glyceroyl phosphate + NADH + H+ (R01061, EC 1.2.1.12). Catalysed by glyceraldehyde 3-phosphate dehydrogenase (phosphorylating): EDI_016580, EDI_031900, EDI_060430.
(7) 3-Phospho-D-glyceroyl phosphate <=> 3-Phospho-D-glycerate. ATP + 3-Phospho-D-glycerate <=> ADP + 3-Phospho-D-glyceroyl phosphate (R01512, EC 2.7.2.3). Catalysed by phosphoglycerate kinase: EDI_158700.
(8) 3-Phospho-D-glycerate <=> 2-Phospho-D-glycerate. 2-Phospho-D-glycerate <=> 3-Phospho-D-glycerate (R01518, EC 5.4.2.12). Catalysed by 2,3-bisphosphoglycerate-independent phosphoglycerate mutase: EDI_101620.
(9) 2-Phospho-D-glycerate <=> Phosphoenolpyruvate. 2-Phospho-D-glycerate <=> Phosphoenolpyruvate + H2O (R00658, EC 4.2.1.11). Catalysed by enolase 1/2/3: EDI_011730.
(10) Phosphoenolpyruvate => Pyruvate. ATP + Pyruvate <=> ADP + Phosphoenolpyruvate (R00200, EC 2.7.1.40). Catalysed by pyruvate kinase: EDI_143760.

Cysteine biosynthesis, serine => cysteine (module M00021, complete in this genome)
(1) L-Serine => O-Acetyl-L-serine. L-Serine + Acetyl-CoA <=> O-Acetyl-L-serine + CoA (R00586, EC 2.3.1.30). Catalysed by serine O-acetyltransferase: EDI_200910, EDI_237970.
(2) O-Acetyl-L-serine + Hydrogen sulfide => L-Cysteine. O-Acetyl-L-serine + Hydrogen sulfide <=> L-Cysteine + Acetate (R00897, EC 2.5.1.47). Catalysed by cysteine synthase: EDI_033260, EDI_052090, EDI_342060.

Reductive pentose phosphate cycle (Calvin cycle) (module M00165, partly present)
(1) CO2 + D-Ribulose 1,5-bisphosphate => 3-Phospho-D-glycerate. Reaction R00024. No gene is listed for this step.
(2) 3-Phospho-D-glycerate <=> 3-Phospho-D-glyceroyl phosphate. Reaction R01512 (EDI_158700), as in step 7 of module M00001.
(3) 3-Phospho-D-glyceroyl phosphate <=> D-Glyceraldehyde 3-phosphate. Reaction R01061 (EDI_016580, EDI_031900, EDI_060430), as in step 6 of module M00001.
(4) D-Glyceraldehyde 3-phosphate <=> Glycerone phosphate. Reaction R01015 (EDI_035230), as in step 5 of module M00001.
(5) D-Glyceraldehyde 3-phosphate + Glycerone phosphate <=> D-Fructose 1,6-bisphosphate. Reaction R01068 (EDI_201730, EDI_295140), as in step 4 of module M00001.
(6) D-Fructose 1,6-bisphosphate => D-Fructose 6-phosphate. Reaction R00762. No gene is listed for this step.
(7) D-Fructose 6-phosphate + D-Glyceraldehyde 3-phosphate <=> D-Erythrose 4-phosphate + D-Xylulose 5-phosphate (R01067, EC 2.2.1.1). Catalysed by transketolase: EDI_044200, EDI_226280, EDI_242070.
(8) D-Erythrose 4-phosphate + Glycerone phosphate => Sedoheptulose 1,7-bisphosphate. Sedoheptulose 1,7-bisphosphate <=> Glycerone phosphate + D-Erythrose 4-phosphate (R01829, EC 4.1.2.13). Catalysed by fructose-bisphosphate aldolase, class II: EDI_201730, EDI_295140.
(9) From the product of step 7: D-Erythrose 4-phosphate + D-Fructose 6-phosphate <=> Sedoheptulose 7-phosphate + D-Glyceraldehyde 3-phosphate. Reaction R08575. No gene is listed for this step.
(10) From the product of step 8: Sedoheptulose 1,7-bisphosphate => Sedoheptulose 7-phosphate. Reaction R01845. No gene is listed for this step.
(11) Sedoheptulose 7-phosphate + D-Glyceraldehyde 3-phosphate <=> D-Ribose 5-phosphate + D-Xylulose 5-phosphate (R01641, EC 2.2.1.1). Catalysed by transketolase: EDI_044200, EDI_226280, EDI_242070.
(12) D-Ribose 5-phosphate <=> D-Ribulose 5-phosphate (R01056, EC 5.3.1.6). Catalysed by ribose 5-phosphate isomerase B: EDI_254370.
(13) From the product of step 11: D-Xylulose 5-phosphate <=> D-Ribulose 5-phosphate. D-Ribulose 5-phosphate <=> D-Xylulose 5-phosphate (R01529, EC 5.1.3.1). Catalysed by ribulose-phosphate 3-epimerase: EDI_276270.
(14) D-Ribulose 5-phosphate => D-Ribulose 1,5-bisphosphate. Reaction R01523. No gene is listed for this step.

Serine biosynthesis, glycerate-3P => serine (module M00020, partly present)
(1) 3-Phospho-D-glycerate => 3-Phosphonooxypyruvate. 3-Phospho-D-glycerate + NAD+ <=> 3-Phosphonooxypyruvate + NADH + H+ (R01513, EC 1.1.1.95). Catalysed by D-3-phosphoglycerate dehydrogenase / 2-oxoglutarate reductase: EDI_314570.
(2) 3-Phosphonooxypyruvate => O-Phospho-L-serine. O-Phospho-L-serine + 2-Oxoglutarate <=> 3-Phosphonooxypyruvate + L-Glutamate (R04173, EC 2.6.1.52). Catalysed by phosphoserine aminotransferase: EDI_151280, EDI_201050.
(3) O-Phospho-L-serine => L-Serine. Reaction R00582. No gene is listed for this step.

Further reactions
Oxaloacetate <=> (S)-Malate. (S)-Malate + NAD+ <=> Oxaloacetate + NADH + H+ (R00342, EC 1.1.1.37). Catalysed by malate dehydrogenase: EDI_082420, EDI_092900, EDI_105720.
Pyruvate => Phosphoenolpyruvate. ATP + Pyruvate + Orthophosphate <=> AMP + Phosphoenolpyruvate + Diphosphate (R00206, EC 2.7.9.1). Catalysed by pyruvate, orthophosphate dikinase: EDI_025810, EDI_245170.
(S)-Malate <=> Pyruvate. (S)-Malate + NAD+ <=> Pyruvate + CO2 + NADH + H+ (R00214, EC 1.1.1.38). Catalysed by malate dehydrogenase (oxaloacetate-decarboxylating): EDI_245690.
Pyruvate <=> L-Alanine. L-Alanine + 2-Oxoglutarate <=> Pyruvate + L-Glutamate (R00258, EC 2.6.1.2). Catalysed by alanine transaminase: EDI_092730, EDI_325280.
Acetate <=> Acetyl phosphate. ATP + Acetate <=> ADP + Acetyl phosphate (R00315, EC 2.7.2.1). Catalysed by acetate kinase: EDI_237080.
D-Ribose 5-phosphate <=> 5-Phospho-alpha-D-ribose 1-diphosphate. ATP + D-Ribose 5-phosphate <=> AMP + 5-Phospho-alpha-D-ribose 1-diphosphate (R01049, EC 2.7.6.1). Catalysed by ribose-phosphate pyrophosphokinase: EDI_019120, EDI_061510.
alpha-D-Glucose 6-phosphate <=> beta-D-Fructose 6-phosphate (R02740, EC 5.3.1.9). Catalysed by glucose-6-phosphate isomerase: EDI_343710.
L-Serine => Ammonia + Pyruvate. L-Serine <=> Pyruvate + Ammonia (R00220, EC 4.3.1.19). Catalysed by threonine dehydratase: EDI_012350, EDI_127850.

Modules complete in this genome
Cysteine biosynthesis, serine => cysteine (M00021)
Glycolysis, core module involving three-carbon compounds (M00002)
PRPP biosynthesis, ribose-5P => PRPP (M00005)
Glycolysis (Embden-Meyerhof pathway), glucose => pyruvate (M00001)
